One subsystem of Methanobrevibacter_SEED_model (itsamit/Type-2-diabetes), a genome-scale metabolic model of an organism or community that the file does not name: 30 reactions and 11 genes.
The model file names no subsystems; reactions are grouped by the subsystem or pathway that their identifiers have in BiGG, VMH, KEGG or MetaCyc, so a group may be only a fragment of its pathway.

1. 5 aminolevulinate hydro lyase adding 5 aminolevulinate and cyclizing porphobilinogen forming, EC 4.2.1.24
   2 5-Aminolevulinate -> 2 H2O + H+ + Porphobilinogen  (cytosol_0)
   Genes: fig|6666666.858544.peg.1475

2. porphobilinogen 4 2 carboxyethyl 3 carboxymethylpyrrol 2 ylmethyltransferase hydrolysing, EC 2.5.1.61, 4.3.1.8
   H2O + 4 Porphobilinogen -> 4 NH3 + Hydroxymethylbilane  (cytosol_0)
   Genes: fig|6666666.858544.peg.883

3. Hydroxymethylbilane hydro-lyase(cyclizing), EC 4.2.1.75
   Hydroxymethylbilane <-> H2O + UroporphyrinogenIII  (cytosol_0)
   Genes: fig|6666666.858544.peg.1503

4. precorrin-8X methylmutase, EC 5.4.1.2, 5.4.99.60
   2 H+ + Cobalt-precorrin 8 <-> Cobyrinate  (cytosol_0)
   Genes: fig|6666666.858544.peg.649

5. Nicotinate nucleotide dimethylbenzimidazole phospho D ribosyltransferase, EC 2.4.2.21
   Nicotinate ribonucleotide + Dimethylbenzimidazole <-> H+ + Niacin + alpha-Ribazole 5'-phosphate  (cytosol_0)
   Genes: fig|6666666.858544.peg.1202

6. alpha-ribazole 5-phosphate phosphatase, EC 3.1.3.73
   H2O + alpha-Ribazole 5'-phosphate -> alpha-Ribazole + Phosphate  (cytosol_0)
   Genes: unknown gene

7. Adenosylcobalamin 5'-phosphate synthase, EC 2.7.8.26
   alpha-Ribazole + Adenosylcobinamide-GDP <-> H+ + GMP + Calomide  (cytosol_0)
   Genes: fig|6666666.858544.peg.935

8. Precorrin 8X 11,12-methylmutase, EC 5.4.1.2, 5.4.99.61
   3 H+ + Precorrin 8 <-> Hydrogenobyrinate  (cytosol_0)
   Genes: fig|6666666.858544.peg.649

9. sirohydrochlorin cobalt-lyase, EC 4.99.1.3
   Cobalt-precorrin 2 + 2 H+ -> Co2+ + Sirohydrochlorin  (cytosol_0)
   Genes: unknown gene

10. S-Adenosyl-L-methionine:uroporphyrin-III C-methyltransferase, EC 4.99.1.4
   Sirohydrochlorin + Fe2+ -> Siroheme + 2 H+  (cytosol_0)
   Genes: unknown gene

11. cobalt-precorrin-4 methyltransferase, EC 2.1.1.133
   Cobalt-precorrin 5 + H+ + S-Adenosyl-homocysteine -> S-Adenosyl-L-methionine + Cobalt-precorrin 4  (cytosol_0)
   Genes: unknown gene

12. precorrin-3B C17-methyltransferase, EC 2.1.1.131
   Cobalt-precorrin 4 + S-Adenosyl-homocysteine -> S-Adenosyl-L-methionine + Cobalt-precorrin 3  (cytosol_0)
   Genes: unknown gene

13. S-Adenosyl-L-methionine:uroporphyrin-III C-methyltransferase, EC 1.3.1.76
   NAD + Precorrin 2 -> Sirohydrochlorin + 2 H+ + NADH  (cytosol_0)
   Genes: unknown gene

14. protoheme ferro lyase protoporphyrin forming, EC 4.99.1.1
   2 H+ + Heme -> Fe2+ + Protoporphyrin  (cytosol_0)
   Genes: unknown gene

15. Protoporphyrinogen-IX:oxygen oxidoreductase, EC 1.3.3.4
   6 H2O + 2 Protoporphyrin -> 2 ProtoporphyrinogenIX + 3 O2  (cytosol_0)
   Genes: unknown gene

16. Coproporphyrinogen:oxygen oxidoreductase(decarboxylating), EC 1.3.3.3
   ProtoporphyrinogenIX + 2 H2O + 2 CO2 -> 2 H+ + O2 + CoproporphyrinogenIII  (cytosol_0)
   Genes: unknown gene

17. Uroporphyrinogen-III carboxy-lyase, EC 4.1.1.37
   4 CO2 + CoproporphyrinogenIII -> 4 H+ + UroporphyrinogenIII  (cytosol_0)
   Genes: unknown gene

18. ATP:cobinamide Cobeta-adenosyltransferase, EC 2.5.1.17
   Cobinamide + H+ + ATP -> Triphosphate + Adenosyl cobinamide  (cytosol_0)
   Genes: unknown gene

19. ATP:cob(I)yrinic acid-a,c-diamide Cobeta-adenosyltransferase, EC 2.5.1.17
   Adenosyl cobyrinate diamide + Triphosphate -> Cob(I)yrinate diamide + H+ + ATP  (cytosol_0)
   Genes: unknown gene

20. adenosylcobinamide amidohydrolase, EC 3.5.1.90
   1-Aminopropan-2-ol + Adenosylcobyric acid <-> H2O + Adenosyl cobinamide  (cytosol_0)
   Genes: fig|6666666.858544.peg.827

21. adenosylcobyric acid:(R)-1-aminopropan-2-ol ligase (ADP-forming), EC 6.3.1.10
   ATP + 1-Aminopropan-2-ol + Adenosylcobyric acid <-> ADP + Phosphate + H+ + Adenosyl cobinamide  (cytosol_0)
   Genes: fig|6666666.858544.peg.1268

22. rxn04413, EC 2.7.1.156
   GTP + Adenosyl cobinamide -> GDP + H+ + Adenosyl cobinamide phosphate  (cytosol_0)
   Genes: unknown gene

23. adenosylcobyric acid:(R)-1-aminopropan-2-yl phosphate ligase, EC 6.3.1.10
   ATP + (R)-1-Aminopropan-2-yl phosphate + Adenosylcobyric acid <-> ADP + Phosphate + H+ + Adenosyl cobinamide phosphate  (cytosol_0)
   Genes: fig|6666666.858544.peg.1268

24. Adenosyl cobinamide phosphate guanyltransferase, EC 2.7.7.62
   Adenosyl cobinamide phosphate + GTP -> H+ + PPi + Adenosylcobinamide-GDP  (cytosol_0)
   Genes: unknown gene

25. Fe(II):oxygen oxidoreductase, EC 1.16.3.1
   2 H2O + 4 fe3 -> 4 H+ + 4 Fe2+ + O2  (cytosol_0)
   Genes: unknown gene

26. precorrin-6A reductase, EC 1.3.1.54
   NADP + Cobalt-precorrin 6B -> NADPH + H+ + Cobalt-precorrin 6  (cytosol_0)
   Genes: unknown gene

27. L-Glutamate:tRNA(Glu) ligase (AMP-forming), EC 6.1.1.17, 6.1.1.24
   ATP + L-Glutamate + tRNA-Glu -> PPi + AMP + H+ + L-Glutamyl-tRNA-Glu  (cytosol_0)
   Genes: fig|6666666.858544.peg.1452

28. L glutamate semialdehyde NADP plus oxidoreductaseL glutamyl tRNAGlu forming, EC 1.2.1.70
   NADPH + H+ + L-Glutamyl-tRNA-Glu <-> NADP + L-Glutamate1-semialdehyde + tRNA-Glu  (cytosol_0)
   Genes: fig|6666666.858544.peg.969

29. adenosylcobyric acid synthase (glutamine-hydrolysing), EC 6.3.5.10
   4 H2O + 4 ATP + 4 L-Glutamine + Adenosyl cobyrinate diamide <-> 4 ADP + 4 Phosphate + 4 L-Glutamate + 4 H+ + Adenosylcobyric acid  (cytosol_0)
   Genes: fig|6666666.858544.peg.1562

30. cobyrinate L glutamine amido ligase ADP forming, EC 6.3.5.11
   Cob(II)yrinate diamide + 2 H+ + 2 ADP + 2 L-Glutamate + 2 Phosphate -> 2 ATP + 2 H2O + Cobyrinate + 2 L-Glutamine  (cytosol_0)
   Genes: unknown gene

Genes: fig|6666666.858544.peg.1268, fig|6666666.858544.peg.883, fig|6666666.858544.peg.1503, fig|6666666.858544.peg.1452, fig|6666666.858544.peg.1475, fig|6666666.858544.peg.1562, fig|6666666.858544.peg.649, fig|6666666.858544.peg.935, fig|6666666.858544.peg.827, fig|6666666.858544.peg.1202, fig|6666666.858544.peg.969

Subsystem: Porphyrin and chlorophyll metabolism